# 2-Oxocarboxylic acid metabolism - Halostagnicola larsenii
KEGG pathway hlr01210
Organism: Halostagnicola larsenii (Prokaryotes > Archaea > Methanobacteriota > Halostagnicola)
Genes are placed on KEGG's reference pathway by orthology. The organism may not use every step.
Class: Pathway map

2-Oxocarboxylic acids, also called 2-oxo acids and alpha-keto acids, are the most elementary set of metabolites that includes pyruvate (2-oxopropanoate), 2-oxobutanoate, oxaloacetate (2-oxosuccinate) and 2-oxoglutarate. This diagram illustrates the architecture of chain extension and modification reaction modules for 2-oxocarboxylic acids. The chain extension module RM001 is a tricarboxylic pathway where acetyl-CoA derived carbon is used to extend the chain length by one. The chain modification modules RM002 (including RM032) and RM033, together with a reductive amination step (RC00006 or RC00036), generate basic and branched-chain amino acids, respectively. The modification module RM030 is used in the biosynthesis of glucosinolates, a class of plant secondary metabolites, for conversion to oxime followed by addition of thio-glucose moiety. Furthermore, the chain extension from 2-oxoadipate to 2-oxosuberate is followed by coenzyme B biosynthesis in methonogenic archaea.

Valine/isoleucine biosynthesis, pyruvate => valine / 2-oxobutanoate => isoleucine (module M00019, complete in this genome):
Step 1: Pyruvate => (S)-2-Acetolactate. (S)-2-Acetolactate + CO2 <=> 2 Pyruvate (R00226, EC 2.2.1.6). Catalysed by acetolactate synthase I/II/III large subunit: HALLA_00760, HALLA_05675, HALLA_08390, HALLA_16275; acetolactate synthase I/III small subunit: HALLA_08385.
Step 2: (S)-2-Acetolactate <=> 3-Hydroxy-3-methyl-2-oxobutanoic acid (R05071, EC 1.1.1.86). Catalysed by ketol-acid reductoisomerase: HALLA_08380.
Step 3: 3-Hydroxy-3-methyl-2-oxobutanoic acid => (R)-2,3-Dihydroxy-3-methylbutanoate. (R)-2,3-Dihydroxy-3-methylbutanoate + NADP+ <=> 3-Hydroxy-3-methyl-2-oxobutanoic acid + NADPH + H+ (R04440, EC 1.1.1.86). Catalysed by ketol-acid reductoisomerase: HALLA_08380.
Alternative to steps 2-3: (S)-2-Acetolactate => (R)-2,3-Dihydroxy-3-methylbutanoate. (R)-2,3-Dihydroxy-3-methylbutanoate + NADP+ <=> (S)-2-Acetolactate + NADPH + H+ (R04439, EC 1.1.1.86). Catalysed by ketol-acid reductoisomerase: HALLA_08380.
Step 4: (R)-2,3-Dihydroxy-3-methylbutanoate => 3-Methyl-2-oxobutanoic acid. (R)-2,3-Dihydroxy-3-methylbutanoate <=> 3-Methyl-2-oxobutanoic acid + H2O (R04441, EC 4.2.1.9). Catalysed by dihydroxy-acid dehydratase: HALLA_14200.
Step 5: 3-Methyl-2-oxobutanoic acid <=> L-Valine. L-Valine + 2-Oxoglutarate <=> 3-Methyl-2-oxobutanoic acid + L-Glutamate (R01214, EC 2.6.1.42). Catalysed by branched-chain amino acid aminotransferase: HALLA_07330, HALLA_07440.
Step 6: New starting compound: 2-Oxobutanoate => (S)-2-Aceto-2-hydroxybutanoate. Pyruvate + 2-Oxobutanoate <=> (S)-2-Aceto-2-hydroxybutanoate + CO2 (R08648, EC 2.2.1.6). Catalysed by acetolactate synthase I/II/III large subunit: HALLA_00760, HALLA_05675, HALLA_08390, HALLA_16275; acetolactate synthase I/III small subunit: HALLA_08385.
Step 7: (S)-2-Aceto-2-hydroxybutanoate <=> (R)-3-Hydroxy-3-methyl-2-oxopentanoate (R05069, EC 1.1.1.86). Catalysed by ketol-acid reductoisomerase: HALLA_08380.
Step 8: (R)-3-Hydroxy-3-methyl-2-oxopentanoate => (R)-2,3-Dihydroxy-3-methylpentanoate. (R)-2,3-Dihydroxy-3-methylpentanoate + NADP+ <=> (R)-3-Hydroxy-3-methyl-2-oxopentanoate + NADPH + H+ (R05068, EC 1.1.1.86). Catalysed by ketol-acid reductoisomerase: HALLA_08380.
Step 9: (R)-2,3-Dihydroxy-3-methylpentanoate => (S)-3-Methyl-2-oxopentanoic acid. (R)-2,3-Dihydroxy-3-methylpentanoate <=> (S)-3-Methyl-2-oxopentanoic acid + H2O (R05070, EC 4.2.1.9). Catalysed by dihydroxy-acid dehydratase: HALLA_14200.
Step 10: (S)-3-Methyl-2-oxopentanoic acid <=> L-Isoleucine. L-Isoleucine + 2-Oxoglutarate <=> (S)-3-Methyl-2-oxopentanoic acid + L-Glutamate (R02199, EC 2.6.1.42). Catalysed by branched-chain amino acid aminotransferase: HALLA_07330, HALLA_07440.

Citrate cycle, first carbon oxidation, oxaloacetate => 2-oxoglutarate (module M00010, complete in this genome):
Step 1: Oxaloacetate + Acetyl-CoA => Citrate. Citrate + CoA <=> Acetyl-CoA + H2O + Oxaloacetate (R00351, EC 2.3.3.1, 2.3.3.5). Catalysed by citrate synthase: HALLA_16680.
Step 2: Citrate => Isocitrate. Citrate <=> cis-Aconitate + H2O (R01325, EC 4.2.1.3). Catalysed by aconitate hydratase: HALLA_16395. Then: Isocitrate <=> cis-Aconitate + H2O (R01900, EC 4.2.1.3). Catalysed by aconitate hydratase: HALLA_16395. Alternatively: Citrate <=> Isocitrate (R01324, EC 4.2.1.3). Catalysed by aconitate hydratase: HALLA_16395.
Step 3: Isocitrate => 2-Oxoglutarate. Isocitrate + NADP+ <=> Oxalosuccinate + NADPH + H+ (R01899, EC 1.1.1.42). Catalysed by isocitrate dehydrogenase: HALLA_06555. Then: Oxalosuccinate <=> 2-Oxoglutarate + CO2 (R00268, EC 1.1.1.42). Catalysed by isocitrate dehydrogenase: HALLA_06555. Alternatively: Isocitrate + NADP+ <=> 2-Oxoglutarate + CO2 + NADPH + H+ (R00267, EC 1.1.1.42). Catalysed by isocitrate dehydrogenase: HALLA_06555.

Ornithine biosynthesis, mediated by LysW, glutamate => ornithine (module M00763, complete in this genome):
Step 1: L-Glutamate => LysW-L-glutamate. L-Glutamate + alpha-Aminoadipate carrier protein LysW + ATP <=> LysW-L-glutamate + ADP + Orthophosphate (R10929, EC 6.3.2.60). Catalysed by glutamate---[amino group carrier protein] ligase: HALLA_05490.
Step 2: LysW-L-glutamate => LysW-L-glutamyl 5-phosphate. LysW-L-glutamate + ATP <=> LysW-L-glutamyl 5-phosphate + ADP (R10930, EC 2.7.2.19). Catalysed by [amino group carrier protein]-L-2-aminoadipate/L-glutamate 6-kinase: HALLA_05500.
Step 3: LysW-L-glutamyl 5-phosphate => LysW-L-glutamate 5-semialdehyde. LysW-L-glutamyl 5-phosphate + NADPH + H+ <=> LysW-L-glutamate 5-semialdehyde + NADP+ + Orthophosphate (R10931, EC 1.2.1.106). Catalysed by [amino group carrier protein]-6-phospho-L-2-aminoadipate/5-phospho-L-glutamate reductase: HALLA_05495.
Step 4: LysW-L-glutamate 5-semialdehyde => LysW-L-ornithine. LysW-L-glutamate 5-semialdehyde + L-Glutamate <=> LysW-L-ornithine + 2-Oxoglutarate (R10932, EC 2.6.1.-). Catalysed by [amino-group carrier protein]-gamma-(L-lysyl/L-ornithyl)-L-glutamate aminotransferase: HALLA_05505.
Step 5: LysW-L-ornithine => L-Ornithine. LysW-L-ornithine + H2O <=> L-Ornithine + alpha-Aminoadipate carrier protein LysW (R10933, EC 3.5.1.132). Catalysed by [amino group carrier protein]-lysine/ornithine hydrolase: HALLA_05510.

Isoleucine biosynthesis, pyruvate => 2-oxobutanoate (module M00535, complete in this genome):
Step 1: Pyruvate => (R)-2-Methylmalate. Acetyl-CoA + Pyruvate + H2O <=> (R)-2-Methylmalate + CoA (R07399, EC 2.3.3.21). Catalysed by (R)-citramalate synthase: HALLA_14440.
Step 2: (R)-2-Methylmalate => 2-Methylmaleate. (R)-2-Methylmalate <=> 2-Methylmaleate + H2O (R03896, EC 4.2.1.35). Catalysed by 3-isopropylmalate/(R)-2-methylmalate dehydratase large subunit: HALLA_08370; 3-isopropylmalate/(R)-2-methylmalate dehydratase small subunit: HALLA_08365.
Step 3: 2-Methylmaleate => D-erythro-3-Methylmalate. 2-Methylmaleate + H2O <=> D-erythro-3-Methylmalate (R03898, EC 4.2.1.35). Catalysed by 3-isopropylmalate/(R)-2-methylmalate dehydratase large subunit: HALLA_08370; 3-isopropylmalate/(R)-2-methylmalate dehydratase small subunit: HALLA_08365.
Step 4: D-erythro-3-Methylmalate => 2-Oxobutanoate. 2-Oxobutanoate + CO2 + NADH + H+ <=> D-erythro-3-Methylmalate + NAD+ (R00994, EC 1.1.1.85). Catalysed by 3-isopropylmalate dehydrogenase: HALLA_08360.

Leucine biosynthesis, 2-oxoisovalerate => 2-oxoisocaproate (module M00432, complete in this genome):
Step 1: 3-Methyl-2-oxobutanoic acid + Acetyl-CoA => alpha-Isopropylmalate. alpha-Isopropylmalate + CoA <=> Acetyl-CoA + 3-Methyl-2-oxobutanoic acid + H2O (R01213, EC 2.3.3.13). Catalysed by 2-isopropylmalate synthase: HALLA_08400.
Step 2: alpha-Isopropylmalate => (2R,3S)-3-Isopropylmalate. alpha-Isopropylmalate <=> 2-Isopropylmaleate + H2O (R03968, EC 4.2.1.33). Catalysed by 3-isopropylmalate/(R)-2-methylmalate dehydratase large subunit: HALLA_08370; 3-isopropylmalate/(R)-2-methylmalate dehydratase small subunit: HALLA_08365. Then: (2R,3S)-3-Isopropylmalate <=> 2-Isopropylmaleate + H2O (R04001, EC 4.2.1.33). Catalysed by 3-isopropylmalate/(R)-2-methylmalate dehydratase large subunit: HALLA_08370; 3-isopropylmalate/(R)-2-methylmalate dehydratase small subunit: HALLA_08365.
Step 3: (2R,3S)-3-Isopropylmalate => 4-Methyl-2-oxopentanoate. (2R,3S)-3-Isopropylmalate + NAD+ <=> (2S)-2-Isopropyl-3-oxosuccinate + NADH + H+ (R04426, EC 1.1.1.85). Catalysed by 3-isopropylmalate dehydrogenase: HALLA_08360. Then: 4-Methyl-2-oxopentanoate + CO2 <=> (2S)-2-Isopropyl-3-oxosuccinate (R01652). Non-enzymatic.

Lysine biosynthesis, mediated by LysW, 2-aminoadipate => lysine (module M00031, partly present):
Step 1: L-2-Aminoadipate => LysW-gamma-L-alpha-aminoadipate. Reaction R09775. No gene is listed for this step.
Step 2: LysW-gamma-L-alpha-aminoadipate => LysW-gamma-L-alpha-aminoadipyl 6-phosphate. LysW-gamma-L-alpha-aminoadipate + ATP <=> LysW-gamma-L-alpha-aminoadipyl 6-phosphate + ADP (R09776, EC 2.7.2.17). Catalysed by [amino group carrier protein]-L-2-aminoadipate/L-glutamate 6-kinase: HALLA_05500.
Step 3: LysW-gamma-L-alpha-aminoadipyl 6-phosphate => LysW-gamma-L-alpha-aminoadipate 6-semialdehyde. LysW-gamma-L-alpha-aminoadipyl 6-phosphate + NADPH + H+ <=> LysW-gamma-L-alpha-aminoadipate 6-semialdehyde + NADP+ + Orthophosphate (R09777, EC 1.2.1.103). Catalysed by [amino group carrier protein]-6-phospho-L-2-aminoadipate/5-phospho-L-glutamate reductase: HALLA_05495.
Step 4: LysW-gamma-L-alpha-aminoadipate 6-semialdehyde => LysW-gamma-L-lysine. LysW-gamma-L-alpha-aminoadipate 6-semialdehyde + L-Glutamate <=> LysW-gamma-L-lysine + 2-Oxoglutarate (R09778, EC 2.6.1.118). Catalysed by [amino-group carrier protein]-gamma-(L-lysyl/L-ornithyl)-L-glutamate aminotransferase: HALLA_05505.
Step 5: LysW-gamma-L-lysine => L-Lysine. LysW-gamma-L-lysine + H2O <=> L-Lysine + alpha-Aminoadipate carrier protein LysW (R09779, EC 3.5.1.130). Catalysed by [amino group carrier protein]-lysine/ornithine hydrolase: HALLA_05510.

Ectoine biosynthesis, aspartate => ectoine (module M00033, partly present):
Step 1: L-Aspartate => 4-Phospho-L-aspartate. ATP + L-Aspartate <=> ADP + 4-Phospho-L-aspartate (R00480, EC 2.7.2.4). Catalysed by aspartate kinase: HALLA_19280.
Step 2: 4-Phospho-L-aspartate => L-Aspartate 4-semialdehyde. L-Aspartate 4-semialdehyde + Orthophosphate + NADP+ <=> 4-Phospho-L-aspartate + NADPH + H+ (R02291, EC 1.2.1.11). Catalysed by aspartate-semialdehyde dehydrogenase: HALLA_12550.
Step 3: L-Aspartate 4-semialdehyde => L-2,4-Diaminobutanoate. L-Glutamate + L-Aspartate 4-semialdehyde <=> 2-Oxoglutarate + L-2,4-Diaminobutanoate (R06977, EC 2.6.1.76). Catalysed by diaminobutyrate-2-oxoglutarate transaminase: HALLA_02250, HALLA_03550.
Step 4: L-2,4-Diaminobutanoate => N(gamma)-Acetyldiaminobutyrate. Reaction R06978. No gene is listed for this step.
Step 5: N(gamma)-Acetyldiaminobutyrate => Ectoine. Reaction R06979. No gene is listed for this step.

Further reactions:
N-Acetylornithine => L-Ornithine. N-Acetylornithine + H2O <=> Acetate + L-Ornithine (R00669, EC 3.5.1.16). Catalysed by acetylornithine deacetylase: HALLA_18210.
Links 2-Oxoglutarate + L-Phenylalanine and L-Glutamate + Phenylpyruvate. L-Phenylalanine + 2-Oxoglutarate <=> Phenylpyruvate + L-Glutamate (R00694, EC 2.6.1.1). Catalysed by aspartate aminotransferase: HALLA_09070, HALLA_12690, HALLA_14305.
Links 2-Oxoglutarate + L-Tyrosine and L-Glutamate + 3-(4-Hydroxyphenyl)pyruvate. L-Tyrosine + 2-Oxoglutarate <=> 3-(4-Hydroxyphenyl)pyruvate + L-Glutamate (R00734, EC 2.6.1.1). Catalysed by aspartate aminotransferase: HALLA_09070, HALLA_12690, HALLA_14305.
2-Oxoglutarate => Succinyl-CoA. 2 Reduced ferredoxin + Succinyl-CoA + CO2 + 2 H+ <=> 2 Oxidized ferredoxin + 2-Oxoglutarate + CoA (R01197, EC 1.2.7.11, 1.2.7.3). Catalysed by 2-oxoglutarate/2-oxoacid ferredoxin oxidoreductase subunit alpha: HALLA_12705; 2-oxoglutarate/2-oxoacid ferredoxin oxidoreductase subunit beta: HALLA_12700.
2-Oxoglutarate => Succinyl-CoA. 2-Oxoglutarate + CoA + NAD+ <=> Succinyl-CoA + CO2 + NADH + H+ (R08549, EC 1.2.1.105). Catalysed by dihydrolipoyl dehydrogenase: HALLA_02030, HALLA_02485, HALLA_18565, HALLA_19845.
2-Oxoadipate => Glutaryl-CoA. 2-Oxoadipate + CoA + NAD+ <=> Glutaryl-CoA + CO2 + NADH + H+ (R01933, EC 1.2.1.-). Catalysed by dihydrolipoyl dehydrogenase: HALLA_02030, HALLA_02485, HALLA_18565, HALLA_19845.
Pyruvate => Acetyl-CoA. Pyruvate + CoA + NAD+ <=> Acetyl-CoA + CO2 + NADH + H+ (R00209, EC 1.2.1.104). Catalysed by pyruvate dehydrogenase E1 component subunit alpha: HALLA_02020, HALLA_02495, HALLA_17380, HALLA_18580, HALLA_19855, HALLA_19940; pyruvate dehydrogenase E1 component subunit beta: HALLA_02025, HALLA_02490, HALLA_18575, HALLA_19850, HALLA_19935; dihydrolipoyl dehydrogenase: HALLA_02030, HALLA_02485, HALLA_18565, HALLA_19845; pyruvate dehydrogenase E2 component (dihydrolipoyllysine-residue acetyltransferase): HALLA_02035, HALLA_02480, HALLA_18570, HALLA_19840.
Pyruvate => Acetyl-CoA. 2 Reduced ferredoxin + Acetyl-CoA + CO2 + 2 H+ <=> 2 Oxidized ferredoxin + Pyruvate + CoA (R01196, EC 1.2.7.1, 1.2.7.11). Catalysed by pyruvate ferredoxin oxidoreductase alpha subunit: HALLA_10420; pyruvate ferredoxin oxidoreductase beta subunit: HALLA_10415; 2-oxoglutarate/2-oxoacid ferredoxin oxidoreductase subunit alpha: HALLA_12705; 2-oxoglutarate/2-oxoacid ferredoxin oxidoreductase subunit beta: HALLA_12700.
3-Methyl-2-oxobutanoic acid => 2-Methylpropanoyl-CoA. 3-Methyl-2-oxobutanoic acid + CoA + NAD+ <=> 2-Methylpropanoyl-CoA + CO2 + NADH + H+ (R01210, EC 1.2.1.25). Catalysed by dihydrolipoyl dehydrogenase: HALLA_02030, HALLA_02485, HALLA_18565, HALLA_19845.
2-Oxobutanoate => Propanoyl-CoA. 2 Oxidized ferredoxin + 2-Oxobutanoate + CoA <=> 2 Reduced ferredoxin + Propanoyl-CoA + CO2 + 2 H+ (R01199, EC 1.2.7.1). Catalysed by pyruvate ferredoxin oxidoreductase alpha subunit: HALLA_10420; pyruvate ferredoxin oxidoreductase beta subunit: HALLA_10415.
2-Oxobutanoate <=> (S)-2-Aminobutanoate. (S)-2-Aminobutanoate + 2-Oxoglutarate <=> 2-Oxobutanoate + L-Glutamate (R10991, EC 2.6.1.42). Catalysed by branched-chain amino acid aminotransferase: HALLA_07330, HALLA_07440.
(S)-3-Methyl-2-oxopentanoic acid => (S)-2-Methylbutanoyl-CoA. (S)-3-Methyl-2-oxopentanoic acid + CoA + NAD+ <=> (S)-2-Methylbutanoyl-CoA + CO2 + NADH + H+ (R03171, EC 1.2.1.25). Catalysed by dihydrolipoyl dehydrogenase: HALLA_02030, HALLA_02485, HALLA_18565, HALLA_19845.
Oxaloacetate <=> L-Aspartate. L-Aspartate + 2-Oxoglutarate <=> Oxaloacetate + L-Glutamate (R00355, EC 2.6.1.1). Catalysed by aspartate aminotransferase: HALLA_09070, HALLA_12690, HALLA_14305.
alpha-Isopropylmalate => (2R,3S)-3-Isopropylmalate. (2R,3S)-3-Isopropylmalate <=> alpha-Isopropylmalate (R10170, EC 4.2.1.33). Catalysed by 3-isopropylmalate/(R)-2-methylmalate dehydratase large subunit: HALLA_08370; 3-isopropylmalate/(R)-2-methylmalate dehydratase small subunit: HALLA_08365.
(2R,3S)-3-Isopropylmalate => 4-Methyl-2-oxopentanoate. (2R,3S)-3-Isopropylmalate + NAD+ <=> 4-Methyl-2-oxopentanoate + CO2 + NADH + H+ (R10052, EC 1.1.1.85). Catalysed by 3-isopropylmalate dehydrogenase: HALLA_08360.
4-Methyl-2-oxopentanoate <=> L-Leucine. L-Leucine + 2-Oxoglutarate <=> 4-Methyl-2-oxopentanoate + L-Glutamate (R01090, EC 2.6.1.42). Catalysed by branched-chain amino acid aminotransferase: HALLA_07330, HALLA_07440.
4-Methyl-2-oxopentanoate => 3-Methylbutanoyl-CoA. 4-Methyl-2-oxopentanoate + CoA + NAD+ <=> 3-Methylbutanoyl-CoA + CO2 + NADH + H+ (R01651, EC 1.2.1.25). Catalysed by dihydrolipoyl dehydrogenase: HALLA_02030, HALLA_02485, HALLA_18565, HALLA_19845.
L-Alanine <=> Pyruvate. L-Alanine + Glyoxylate <=> Pyruvate + Glycine (R00369, EC 2.6.1.44). Catalysed by alanine-glyoxylate transaminase / serine-glyoxylate transaminase / serine-pyruvate transaminase: HALLA_12485.
2-(2'-Methylthio)ethylmalic acid <=> 3-(2'-Methylthio)ethylmalic acid (R08620, EC 4.2.1.170). Catalysed by 3-isopropylmalate/(R)-2-methylmalate dehydratase large subunit: HALLA_08370.
Links 2-Oxo-5-methylthiopentanoic acid and Homomethionine. 2-Oxo-5-methylthiopentanoic acid + L-Amino acid <=> Homomethionine + 2-Oxo acid (R08622, EC 2.6.1.-). Catalysed by branched-chain amino acid aminotransferase: HALLA_07330, HALLA_07440.
2-(3'-Methylthio)propylmalic acid <=> 3-(3'-Methylthio)propylmalic acid (R08624, EC 4.2.1.170). Catalysed by 3-isopropylmalate/(R)-2-methylmalate dehydratase large subunit: HALLA_08370.
Links 2-Oxo-6-methylthiohexanoic acid and Dihomomethionine. 2-Oxo-6-methylthiohexanoic acid + L-Amino acid <=> Dihomomethionine + 2-Oxo acid (R08626, EC 2.6.1.-). Catalysed by branched-chain amino acid aminotransferase: HALLA_07330, HALLA_07440.
2-(4'-Methylthio)butylmalic acid <=> 3-(4'-Methylthio)butylmalic acid (R08628, EC 4.2.1.170). Catalysed by 3-isopropylmalate/(R)-2-methylmalate dehydratase large subunit: HALLA_08370.
2-(5'-Methylthio)pentylmalic acid <=> 3-(5'-Methylthio)pentylmalic acid (R08634, EC 4.2.1.170). Catalysed by 3-isopropylmalate/(R)-2-methylmalate dehydratase large subunit: HALLA_08370.
2-(6'-Methylthio)hexylmalic acid <=> 3-(6'-Methylthio)hexylmalic acid (R08641, EC 4.2.1.170). Catalysed by 3-isopropylmalate/(R)-2-methylmalate dehydratase large subunit: HALLA_08370.
2-(7'-Methylthio)heptylmalic acid <=> 3-(7'-Methylthio)heptylmalic acid (R08645, EC 4.2.1.170). Catalysed by 3-isopropylmalate/(R)-2-methylmalate dehydratase large subunit: HALLA_08370.

Modules complete in this genome:
Valine/isoleucine biosynthesis, pyruvate => valine / 2-oxobutanoate => isoleucine (M00019)
Citrate cycle, first carbon oxidation, oxaloacetate => 2-oxoglutarate (M00010)
Citrate cycle, second carbon oxidation, 2-oxoglutarate => oxaloacetate (M00011)
Ornithine biosynthesis, mediated by LysW, glutamate => ornithine (M00763)
Isoleucine biosynthesis, pyruvate => 2-oxobutanoate (M00535)
Leucine biosynthesis, 2-oxoisovalerate => 2-oxoisocaproate (M00432)
Pyruvate oxidation, pyruvate => acetyl-CoA (M00307)

Related pathways:
Citrate cycle (TCA cycle); Arginine biosynthesis; Alanine, aspartate and glutamate metabolism; Glycine, serine and threonine metabolism; Cysteine and methionine metabolism; Valine, leucine and isoleucine biosynthesis; Lysine biosynthesis; Lysine degradation; Pyruvate metabolism; Propanoate metabolism; Methane metabolism
